Biosynthesis of secondary metabolites - Staphylococcus aureus subsp. aureus T0131 (MRSA) (part 1 of 2)
KEGG pathway sut01110
Organism: Staphylococcus aureus subsp. aureus T0131 (MRSA) (Prokaryotes > Bacteria > Bacilli > Staphylococcus)
Projected from a reference pathway through KEGG orthologs, so not all of it need apply to this organism.
Class: Pathway map

## Valine/isoleucine biosynthesis, pyruvate => valine / 2-oxobutanoate => isoleucine (module M00019, complete in this genome)
1) Pyruvate <=> (S)-2-Acetolactate. (S)-2-Acetolactate + CO2 <=> 2 Pyruvate (R00226, EC 2.2.1.6). Catalysed by acetolactate synthase I/II/III large subunit: SAT0131_02207, SAT0131_02383; acetolactate synthase I/III small subunit: SAT0131_02208.
2) (S)-2-Acetolactate <=> 3-Hydroxy-3-methyl-2-oxobutanoic acid (R05071, EC 1.1.1.86). Catalysed by ketol-acid reductoisomerase: SAT0131_02209.
3) 3-Hydroxy-3-methyl-2-oxobutanoic acid <=> (R)-2,3-Dihydroxy-3-methylbutanoate. (R)-2,3-Dihydroxy-3-methylbutanoate + NADP+ <=> 3-Hydroxy-3-methyl-2-oxobutanoic acid + NADPH + H+ (R04440, EC 1.1.1.86). Catalysed by ketol-acid reductoisomerase: SAT0131_02209.
* Alternative to steps 2-3: (S)-2-Acetolactate => (R)-2,3-Dihydroxy-3-methylbutanoate. (R)-2,3-Dihydroxy-3-methylbutanoate + NADP+ <=> (S)-2-Acetolactate + NADPH + H+ (R04439, EC 1.1.1.86). Catalysed by ketol-acid reductoisomerase: SAT0131_02209.
4) (R)-2,3-Dihydroxy-3-methylbutanoate <=> 3-Methyl-2-oxobutanoic acid. (R)-2,3-Dihydroxy-3-methylbutanoate <=> 3-Methyl-2-oxobutanoic acid + H2O (R04441, EC 4.2.1.9). Catalysed by dihydroxy-acid dehydratase: SAT0131_02206.
5) 3-Methyl-2-oxobutanoic acid <=> L-Valine. L-Valine + 2-Oxoglutarate <=> 3-Methyl-2-oxobutanoic acid + L-Glutamate (R01214, EC 2.6.1.42). Catalysed by branched-chain amino acid aminotransferase: SAT0131_00607.
6) New starting compound: 2-Oxobutanoate <=> (S)-2-Aceto-2-hydroxybutanoate. Pyruvate + 2-Oxobutanoate <=> (S)-2-Aceto-2-hydroxybutanoate + CO2 (R08648, EC 2.2.1.6). Catalysed by acetolactate synthase I/II/III large subunit: SAT0131_02207, SAT0131_02383; acetolactate synthase I/III small subunit: SAT0131_02208.
7) (S)-2-Aceto-2-hydroxybutanoate <=> (R)-3-Hydroxy-3-methyl-2-oxopentanoate (R05069, EC 1.1.1.86). Catalysed by ketol-acid reductoisomerase: SAT0131_02209.
8) (R)-3-Hydroxy-3-methyl-2-oxopentanoate <=> (R)-2,3-Dihydroxy-3-methylpentanoate. (R)-2,3-Dihydroxy-3-methylpentanoate + NADP+ <=> (R)-3-Hydroxy-3-methyl-2-oxopentanoate + NADPH + H+ (R05068, EC 1.1.1.86). Catalysed by ketol-acid reductoisomerase: SAT0131_02209.
9) (R)-2,3-Dihydroxy-3-methylpentanoate <=> (S)-3-Methyl-2-oxopentanoic acid. (R)-2,3-Dihydroxy-3-methylpentanoate <=> (S)-3-Methyl-2-oxopentanoic acid + H2O (R05070, EC 4.2.1.9). Catalysed by dihydroxy-acid dehydratase: SAT0131_02206.
10) (S)-3-Methyl-2-oxopentanoic acid <=> L-Isoleucine. L-Isoleucine + 2-Oxoglutarate <=> (S)-3-Methyl-2-oxopentanoic acid + L-Glutamate (R02199, EC 2.6.1.42). Catalysed by branched-chain amino acid aminotransferase: SAT0131_00607.

## Riboflavin biosynthesis, plants and bacteria, GTP => riboflavin/FMN/FAD (module M00125, complete in this genome)
1) GTP <=> 2,5-Diamino-6-(5-phospho-D-ribosylamino)pyrimidin-4(3H)-one. GTP + 4 H2O <=> Formate + 2,5-Diamino-6-(5-phospho-D-ribosylamino)pyrimidin-4(3H)-one + 2 Orthophosphate (R00425, EC 3.5.4.25). Catalysed by 3,4-dihydroxy 2-butanone 4-phosphate synthase / GTP cyclohydrolase II: SAT0131_01883.
2) 2,5-Diamino-6-(5-phospho-D-ribosylamino)pyrimidin-4(3H)-one <=> 5-Amino-6-(5'-phosphoribosylamino)uracil. 2,5-Diamino-6-(5-phospho-D-ribosylamino)pyrimidin-4(3H)-one + H2O <=> 5-Amino-6-(5'-phosphoribosylamino)uracil + Ammonia (R03459, EC 3.5.4.26). Catalysed by diaminohydroxyphosphoribosylaminopyrimidine deaminase / 5-amino-6-(5-phosphoribosylamino)uracil reductase: SAT0131_01885.
3) 5-Amino-6-(5'-phosphoribosylamino)uracil <=> 5-Amino-6-(5'-phospho-D-ribitylamino)uracil. 5-Amino-6-(5'-phospho-D-ribitylamino)uracil + NADP+ <=> 5-Amino-6-(5'-phosphoribosylamino)uracil + NADPH + H+ (R03458, EC 1.1.1.193). Catalysed by diaminohydroxyphosphoribosylaminopyrimidine deaminase / 5-amino-6-(5-phosphoribosylamino)uracil reductase: SAT0131_01885.
4) 5-Amino-6-(5'-phospho-D-ribitylamino)uracil <=> 5-Amino-6-(1-D-ribitylamino)uracil. 5-Amino-6-(5'-phospho-D-ribitylamino)uracil + H2O <=> 5-Amino-6-(1-D-ribitylamino)uracil + Orthophosphate (R07280, EC 3.1.3.104). Catalysed by 5-amino-6-(5-phospho-D-ribitylamino)uracil phosphatase: SAT0131_01004.
5) New starting compound: D-Ribulose 5-phosphate <=> L-3,4-Dihydroxybutan-2-one 4-phosphate. D-Ribulose 5-phosphate <=> L-3,4-Dihydroxybutan-2-one 4-phosphate + Formate (R07281, EC 4.1.99.12). Catalysed by 3,4-dihydroxy 2-butanone 4-phosphate synthase / GTP cyclohydrolase II: SAT0131_01883.
6) 5-Amino-6-(1-D-ribitylamino)uracil + L-3,4-Dihydroxybutan-2-one 4-phosphate <=> 6,7-Dimethyl-8-(D-ribityl)lumazine. 5-Amino-6-(1-D-ribitylamino)uracil + L-3,4-Dihydroxybutan-2-one 4-phosphate <=> 6,7-Dimethyl-8-(D-ribityl)lumazine + 2 H2O + Orthophosphate (R04457, EC 2.5.1.78). Catalysed by 6,7-dimethyl-8-ribityllumazine synthase: SAT0131_01882.
7) 6,7-Dimethyl-8-(D-ribityl)lumazine <=> Riboflavin. 2 6,7-Dimethyl-8-(D-ribityl)lumazine <=> Riboflavin + 5-Amino-6-(1-D-ribitylamino)uracil (R00066, EC 2.5.1.9). Catalysed by riboflavin synthase: SAT0131_01884.
8) Riboflavin <=> FMN. ATP + Riboflavin <=> ADP + FMN (R00549, EC 2.7.1.26). Catalysed by riboflavin kinase / FMN adenylyltransferase: SAT0131_01326.
9) FMN <=> FAD. ATP + FMN <=> Diphosphate + FAD (R00161, EC 2.7.7.2). Catalysed by riboflavin kinase / FMN adenylyltransferase: SAT0131_01326.

## Menaquinone biosynthesis, chorismate (+ polyprenyl-PP) => menaquinol (module M00116, complete in this genome)
1) Chorismate <=> Isochorismate (R01717, EC 5.4.4.2). Catalysed by menaquinone-specific isochorismate synthase: SAT0131_01077.
2) Isochorismate <=> 2-Succinyl-5-enolpyruvyl-6-hydroxy-3-cyclohexene-1-carboxylate. Isochorismate + 2-Oxoglutarate <=> 2-Succinyl-5-enolpyruvyl-6-hydroxy-3-cyclohexene-1-carboxylate + CO2 (R08165, EC 2.2.1.9). Catalysed by 2-succinyl-5-enolpyruvyl-6-hydroxy-3-cyclohexene-1-carboxylate synthase: SAT0131_01078.
3) 2-Succinyl-5-enolpyruvyl-6-hydroxy-3-cyclohexene-1-carboxylate <=> (1R,6R)-6-Hydroxy-2-succinylcyclohexa-2,4-diene-1-carboxylate. 2-Succinyl-5-enolpyruvyl-6-hydroxy-3-cyclohexene-1-carboxylate <=> (1R,6R)-6-Hydroxy-2-succinylcyclohexa-2,4-diene-1-carboxylate + Pyruvate (R08166, EC 4.2.99.20). Catalysed by 2-succinyl-6-hydroxy-2,4-cyclohexadiene-1-carboxylate synthase: SAT0131_01079.
4) (1R,6R)-6-Hydroxy-2-succinylcyclohexa-2,4-diene-1-carboxylate <=> 2-Succinylbenzoate. 2-Succinylbenzoate + H2O <=> (1R,6R)-6-Hydroxy-2-succinylcyclohexa-2,4-diene-1-carboxylate (R04031, EC 4.2.1.113). Catalysed by o-succinylbenzoate synthase: SAT0131_01911.
5) 2-Succinylbenzoate <=> 2-Succinylbenzoyl-CoA. ATP + 2-Succinylbenzoate + CoA <=> AMP + Diphosphate + 2-Succinylbenzoyl-CoA (R04030, EC 6.2.1.26). Catalysed by o-succinylbenzoate---CoA ligase: SAT0131_01912.
6) 2-Succinylbenzoyl-CoA <=> 1,4-Dihydroxy-2-naphthoyl-CoA. 2-Succinylbenzoyl-CoA <=> 1,4-Dihydroxy-2-naphthoyl-CoA + H2O (R07263, EC 4.1.3.36). Catalysed by naphthoate synthase: SAT0131_01080.
7) 1,4-Dihydroxy-2-naphthoyl-CoA <=> 1,4-Dihydroxy-2-naphthoate. 1,4-Dihydroxy-2-naphthoyl-CoA + H2O <=> 1,4-Dihydroxy-2-naphthoate + CoA (R07262, EC 3.1.2.28). Catalysed by 1,4-dihydroxy-2-naphthoyl-CoA hydrolase: SAT0131_00976.
8) 1,4-Dihydroxy-2-naphthoate + all-trans-Polyprenyl diphosphate <=> Demethylmenaquinol. all-trans-Polyprenyl diphosphate + 1,4-Dihydroxy-2-naphthoate <=> Demethylmenaquinol + Diphosphate + CO2 (R10757, EC 2.5.1.74). Catalysed by 1,4-dihydroxy-2-naphthoate polyprenyltransferase: SAT0131_01076.
9) Demethylmenaquinol <=> Menaquinol. Demethylmenaquinol + S-Adenosyl-L-methionine <=> Menaquinol + S-Adenosyl-L-homocysteine (R09736, EC 2.1.1.163). Catalysed by demethylmenaquinone methyltransferase / 2-methoxy-6-polyprenyl-1,4-benzoquinol methylase: SAT0131_01559.

## Shikimate pathway, phosphoenolpyruvate + erythrose-4P => chorismate (module M00022, complete in this genome)
1) Phosphoenolpyruvate + D-Erythrose 4-phosphate <=> 2-Dehydro-3-deoxy-D-arabino-heptonate 7-phosphate. Phosphoenolpyruvate + D-Erythrose 4-phosphate + H2O <=> 2-Dehydro-3-deoxy-D-arabino-heptonate 7-phosphate + Orthophosphate (R01826, EC 2.5.1.54). Catalysed by 3-deoxy-7-phosphoheptulonate synthase / chorismate mutase: SAT0131_01844.
2) 2-Dehydro-3-deoxy-D-arabino-heptonate 7-phosphate <=> 3-Dehydroquinate. 2-Dehydro-3-deoxy-D-arabino-heptonate 7-phosphate <=> 3-Dehydroquinate + Orthophosphate (R03083, EC 4.2.3.4). Catalysed by 3-dehydroquinate synthase: SAT0131_01554.
3) 3-Dehydroquinate <=> 3-Dehydroshikimate. 3-Dehydroquinate <=> 3-Dehydroshikimate + H2O (R03084, EC 4.2.1.10). Catalysed by 3-dehydroquinate dehydratase I: SAT0131_00903.
4) 3-Dehydroshikimate <=> Shikimate. Shikimate + NADP+ <=> 3-Dehydroshikimate + NADPH + H+ (R02413, EC 1.1.1.25). Catalysed by shikimate dehydrogenase: SAT0131_01691.
5) Shikimate <=> Shikimate 3-phosphate. ATP + Shikimate <=> ADP + Shikimate 3-phosphate (R02412, EC 2.7.1.71). Catalysed by shikimate kinase: SAT0131_01631.
6) Shikimate 3-phosphate <=> 5-O-(1-Carboxyvinyl)-3-phosphoshikimate. Phosphoenolpyruvate + Shikimate 3-phosphate <=> Orthophosphate + 5-O-(1-Carboxyvinyl)-3-phosphoshikimate (R03460, EC 2.5.1.19). Catalysed by 3-phosphoshikimate 1-carboxyvinyltransferase: SAT0131_01553.
7) 5-O-(1-Carboxyvinyl)-3-phosphoshikimate <=> Chorismate. 5-O-(1-Carboxyvinyl)-3-phosphoshikimate <=> Chorismate + Orthophosphate (R01714, EC 4.2.3.5). Catalysed by chorismate synthase: SAT0131_01555.

## Staphyloferrin B biosynthesis, L-serine => staphyloferrin B (module M00875, complete in this genome)
1) L-Serine <=> O-Phospho-L-serine. ATP + L-Serine <=> ADP + O-Phospho-L-serine (R12344, EC 2.7.1.225). Catalysed by L-serine kinase (ATP) / ParB family transcriptional regulator, heme-responsive regulator: SAT0131_00110.
2) O-Phospho-L-serine <=> N-[(2S)-2-Amino-2-carboxyethyl]-L-glutamate. O-Phospho-L-serine + L-Glutamate <=> N-[(2S)-2-Amino-2-carboxyethyl]-L-glutamate + Orthophosphate (R11705, EC 2.5.1.140). Catalysed by N-(2-amino-2-carboxyethyl)-L-glutamate synthase: SAT0131_00102.
3) N-[(2S)-2-Amino-2-carboxyethyl]-L-glutamate <=> L-2,3-Diaminopropanoate. N-[(2S)-2-Amino-2-carboxyethyl]-L-glutamate + NAD+ + H2O <=> 2-Oxoglutarate + L-2,3-Diaminopropanoate + NADH + H+ (R11655, EC 1.5.1.51). Catalysed by N-[(2S)-2-amino-2-carboxyethyl]-L-glutamate dehydrogenase: SAT0131_00103.
4) L-2,3-Diaminopropanoate + Citrate <=> 2-[(L-Alanin-3-ylcarbamoyl)methyl]-2-hydroxybutanedioate. ATP + L-2,3-Diaminopropanoate + Citrate <=> AMP + Diphosphate + 2-[(L-Alanin-3-ylcarbamoyl)methyl]-2-hydroxybutanedioate (R12308, EC 6.3.2.54). Catalysed by L-2,3-diaminopropanoate---citrate ligase: SAT0131_00106.
5) 2-[(L-Alanin-3-ylcarbamoyl)methyl]-2-hydroxybutanedioate <=> 2-[(2-Aminoethylcarbamoyl)methyl]-2-hydroxybutanedioate. 2-[(L-Alanin-3-ylcarbamoyl)methyl]-2-hydroxybutanedioate <=> 2-[(2-Aminoethylcarbamoyl)methyl]-2-hydroxybutanedioate + CO2 (R12309, EC 4.1.1.117). Catalysed by 2-[(L-alanin-3-ylcarbamoyl)methyl]-2-hydroxybutanedioate decarboxylase: SAT0131_00109.
6) 2-[(2-Aminoethylcarbamoyl)methyl]-2-hydroxybutanedioate <=> 2-[(L-Alanin-3-ylcarbamoyl)methyl]-3-(2-aminoethylcarbamoyl)-2-hydroxypropanoate. ATP + 2-[(2-Aminoethylcarbamoyl)methyl]-2-hydroxybutanedioate + L-2,3-Diaminopropanoate <=> AMP + Diphosphate + 2-[(L-Alanin-3-ylcarbamoyl)methyl]-3-(2-aminoethylcarbamoyl)-2-hydroxypropanoate (R12311, EC 6.3.2.55). Catalysed by 2-[(L-alanin-3-ylcarbamoyl)methyl]-3-(2-aminoethylcarbamoyl)-2-hydroxypropanoate/diaminobutyryl-citryl-ethanolamine synthase: SAT0131_00107.
7) 2-[(L-Alanin-3-ylcarbamoyl)methyl]-3-(2-aminoethylcarbamoyl)-2-hydroxypropanoate <=> Staphyloferrin B. ATP + 2-[(L-Alanin-3-ylcarbamoyl)methyl]-3-(2-aminoethylcarbamoyl)-2-hydroxypropanoate + 2-Oxoglutarate <=> AMP + Diphosphate + Staphyloferrin B (R12312, EC 6.3.2.56). Catalysed by staphyloferrin B/achromobactin synthase: SAT0131_00104.

## Tryptophan biosynthesis, chorismate => tryptophan (module M00023, complete in this genome)
1) Chorismate <=> Anthranilate. Chorismate + Ammonia <=> Anthranilate + Pyruvate + H2O (R00985, EC 4.1.3.27). Catalysed by anthranilate synthase component I: SAT0131_01439; anthranilate synthase component II: SAT0131_01440. Alternatively: Chorismate + L-Glutamine <=> Anthranilate + Pyruvate + L-Glutamate (R00986, EC 4.1.3.27). Catalysed by anthranilate synthase component I: SAT0131_01439; anthranilate synthase component II: SAT0131_01440.
2) Anthranilate <=> N-(5-Phospho-D-ribosyl)anthranilate. N-(5-Phospho-D-ribosyl)anthranilate + Diphosphate <=> Anthranilate + 5-Phospho-alpha-D-ribose 1-diphosphate (R01073, EC 2.4.2.18). Catalysed by anthranilate phosphoribosyltransferase: SAT0131_01441.
3) N-(5-Phospho-D-ribosyl)anthranilate <=> 1-(2-Carboxyphenylamino)-1-deoxy-D-ribulose 5-phosphate (R03509, EC 5.3.1.24). Catalysed by phosphoribosylanthranilate isomerase: SAT0131_01443.
4) 1-(2-Carboxyphenylamino)-1-deoxy-D-ribulose 5-phosphate <=> Indoleglycerol phosphate. 1-(2-Carboxyphenylamino)-1-deoxy-D-ribulose 5-phosphate <=> Indoleglycerol phosphate + CO2 + H2O (R03508, EC 4.1.1.48). Catalysed by indole-3-glycerol phosphate synthase: SAT0131_01442.
5) Indoleglycerol phosphate <=> L-Tryptophan. L-Serine + Indoleglycerol phosphate <=> L-Tryptophan + D-Glyceraldehyde 3-phosphate + H2O (R02722, EC 4.2.1.20). Catalysed by tryptophan synthase alpha chain: SAT0131_01445; tryptophan synthase beta chain: SAT0131_01444.

## Threonine biosynthesis, aspartate => homoserine => threonine (module M00018, complete in this genome)
1) L-Aspartate <=> 4-Phospho-L-aspartate. ATP + L-Aspartate <=> ADP + 4-Phospho-L-aspartate (R00480, EC 2.7.2.4). Catalysed by aspartate kinase: SAT0131_01396, SAT0131_01467.
2) 4-Phospho-L-aspartate <=> L-Aspartate 4-semialdehyde. L-Aspartate 4-semialdehyde + Orthophosphate + NADP+ <=> 4-Phospho-L-aspartate + NADPH + H+ (R02291, EC 1.2.1.11). Catalysed by aspartate-semialdehyde dehydrogenase: SAT0131_01468.
3) L-Aspartate 4-semialdehyde <=> L-Homoserine. L-Homoserine + NAD+ <=> L-Aspartate 4-semialdehyde + NADH + H+ (R01773, EC 1.1.1.3). Catalysed by homoserine dehydrogenase: SAT0131_01398. Alternatively: L-Homoserine + NADP+ <=> L-Aspartate 4-semialdehyde + NADPH + H+ (R01775, EC 1.1.1.3). Catalysed by homoserine dehydrogenase: SAT0131_01398.
4) L-Homoserine <=> O-Phospho-L-homoserine. ATP + L-Homoserine <=> ADP + O-Phospho-L-homoserine (R01771, EC 2.7.1.39). Catalysed by homoserine kinase: SAT0131_01401.
5) O-Phospho-L-homoserine <=> L-Threonine. O-Phospho-L-homoserine + H2O <=> L-Threonine + Orthophosphate (R01466, EC 4.2.3.1). Catalysed by threonine synthase: SAT0131_01400.

## Pantothenate biosynthesis, valine/L-aspartate => pantothenate (module M00119, complete in this genome)
1) L-Valine <=> 3-Methyl-2-oxobutanoic acid. Reaction R01214 (SAT0131_00607), as in step 5 of module M00019.
2) 3-Methyl-2-oxobutanoic acid <=> 2-Dehydropantoate. 5,10-Methylenetetrahydrofolate + 3-Methyl-2-oxobutanoic acid + H2O <=> Tetrahydrofolate + 2-Dehydropantoate (R01226, EC 2.1.2.11). Catalysed by 3-methyl-2-oxobutanoate hydroxymethyltransferase: SAT0131_02831.
3) 2-Dehydropantoate <=> (R)-Pantoate. (R)-Pantoate + NADP+ <=> 2-Dehydropantoate + NADPH + H+ (R02472, EC 1.1.1.169). Catalysed by 2-dehydropantoate 2-reductase: SAT0131_02642, SAT0131_02832.
4) New starting compound: L-Aspartate <=> beta-Alanine. L-Aspartate <=> beta-Alanine + CO2 (R00489, EC 4.1.1.11). Catalysed by aspartate 1-decarboxylase: SAT0131_02829.
5) (R)-Pantoate + beta-Alanine <=> Pantothenate. ATP + (R)-Pantoate + beta-Alanine <=> AMP + Diphosphate + Pantothenate (R02473, EC 6.3.2.1). Catalysed by pantoate--beta-alanine ligase: SAT0131_02830.

## Staphyloxanthin biosynthesis, bacteria, farnesyl-PP => staphyloxanthin (module M01038, complete in this genome)
1) trans,trans-Farnesyl diphosphate <=> Presqualene diphosphate. 2 trans,trans-Farnesyl diphosphate <=> Diphosphate + Presqualene diphosphate (R00702, EC 2.5.1.96). Catalysed by 4,4'-diapophytoene synthase: SAT0131_02773.
2) Presqualene diphosphate <=> 4,4'-Diapophytoene. Presqualene diphosphate <=> 4,4'-Diapophytoene + Diphosphate (R09793, EC 2.5.1.96). Catalysed by 4,4'-diapophytoene synthase: SAT0131_02773.
3) 4,4'-Diapophytoene <=> 4,4'-Diaponeurosporene. 4,4'-Diapophytoene + 3 FAD <=> 4,4'-Diaponeurosporene + 3 FADH2 (R07653, EC 1.3.8.2). Catalysed by 4,4'-diapophytoene desaturase: SAT0131_02772.
4) 4,4'-Diaponeurosporene => 4,4'-Diaponeurosporen-4-al. 4,4'-Diaponeurosporene + 2 Reduced acceptor + 2 Oxygen <=> 4,4'-Diaponeurosporen-4-al + 2 Acceptor + 3 H2O (R09727, EC 1.14.99.44). Catalysed by diapolycopene oxygenase: SAT0131_02775.
5) 4,4'-Diaponeurosporen-4-al => 4,4'-Diaponeurosporenic acid. 4,4'-Diaponeurosporen-4-al + Reduced acceptor + Oxygen <=> 4,4'-Diaponeurosporenic acid + Acceptor + H2O (R09728, EC 1.2.99.-). Catalysed by 4,4'-diapolycopenoate synthase / 4,4'-diaponeurosporenal dehydrogenase: SAT0131_02050; diapolycopene oxygenase: SAT0131_02775.
6) 4,4'-Diaponeurosporenic acid <=> Glucosyl-4,4'-diaponeurosporenoate (R07655, EC 2.4.1.-). Catalysed by 4,4'-diaponeurosporenoate glycosyltransferase: SAT0131_02774.
7) Glucosyl-4,4'-diaponeurosporenoate <=> Staphyloxanthin (R07656, EC 2.3.1.-). Catalysed by glycosyl-4,4'-diaponeurosporenoate acyltransferase: SAT0131_02776.

## Leucine biosynthesis, 2-oxoisovalerate => 2-oxoisocaproate (module M00432, complete in this genome)
1) 3-Methyl-2-oxobutanoic acid + Acetyl-CoA <=> alpha-Isopropylmalate. alpha-Isopropylmalate + CoA <=> Acetyl-CoA + 3-Methyl-2-oxobutanoic acid + H2O (R01213, EC 2.3.3.13). Catalysed by 2-isopropylmalate synthase: SAT0131_01010, SAT0131_02210.
2) alpha-Isopropylmalate <=> (2R,3S)-3-Isopropylmalate. alpha-Isopropylmalate <=> 2-Isopropylmaleate + H2O (R03968, EC 4.2.1.33). Catalysed by 3-isopropylmalate/(R)-2-methylmalate dehydratase large subunit: SAT0131_02212; 3-isopropylmalate/(R)-2-methylmalate dehydratase small subunit: SAT0131_02213. Then: (2R,3S)-3-Isopropylmalate <=> 2-Isopropylmaleate + H2O (R04001, EC 4.2.1.33). Catalysed by 3-isopropylmalate/(R)-2-methylmalate dehydratase large subunit: SAT0131_02212; 3-isopropylmalate/(R)-2-methylmalate dehydratase small subunit: SAT0131_02213.
3) (2R,3S)-3-Isopropylmalate => 4-Methyl-2-oxopentanoate. (2R,3S)-3-Isopropylmalate + NAD+ <=> (2S)-2-Isopropyl-3-oxosuccinate + NADH + H+ (R04426, EC 1.1.1.85). Catalysed by 3-isopropylmalate dehydrogenase: SAT0131_02211. Then: 4-Methyl-2-oxopentanoate + CO2 <=> (2S)-2-Isopropyl-3-oxosuccinate (R01652). Non-enzymatic.

## C10-C20 isoprenoid biosynthesis, bacteria (module M00364, complete in this genome)
1) Dimethylallyl diphosphate + Isopentenyl diphosphate <=> Geranyl diphosphate. Dimethylallyl diphosphate + Isopentenyl diphosphate <=> Diphosphate + Geranyl diphosphate (R01658, EC 2.5.1.1). Catalysed by geranylgeranyl diphosphate synthase, type II: SAT0131_01615.
2) Geranyl diphosphate + Isopentenyl diphosphate <=> trans,trans-Farnesyl diphosphate. Geranyl diphosphate + Isopentenyl diphosphate <=> Diphosphate + trans,trans-Farnesyl diphosphate (R02003, EC 2.5.1.10). Catalysed by geranylgeranyl diphosphate synthase, type II: SAT0131_01615.
3) trans,trans-Farnesyl diphosphate + Isopentenyl diphosphate <=> Geranylgeranyl diphosphate. trans,trans-Farnesyl diphosphate + Isopentenyl diphosphate <=> Diphosphate + Geranylgeranyl diphosphate (R02061, EC 2.5.1.29). Catalysed by geranylgeranyl diphosphate synthase, type II: SAT0131_01615.

## Staphyloferrin A biosynthesis, L-ornithine => staphyloferrin A (module M00876, complete in this genome)
1) L-Ornithine <=> D-Ornithine (R00672, EC 5.1.1.12). Catalysed by ornithine racemase: SAT0131_02347.
2) D-Ornithine + Citrate <=> N5-Citryl-D-ornithine. D-Ornithine + Citrate + ATP <=> N5-Citryl-D-ornithine + AMP + Diphosphate (R12353, EC 6.3.2.58). Catalysed by D-ornithine---citrate ligase: SAT0131_02350.
3) N5-Citryl-D-ornithine + Citrate <=> Staphyloferrin A. N5-Citryl-D-ornithine + Citrate + ATP <=> Staphyloferrin A + AMP + Diphosphate (R12354, EC 6.3.2.57). Catalysed by staphyloferrin A synthase: SAT0131_02348.

## Cysteine biosynthesis, serine => cysteine (module M00021, complete in this genome)
1) L-Serine <=> O-Acetyl-L-serine. L-Serine + Acetyl-CoA <=> O-Acetyl-L-serine + CoA (R00586, EC 2.3.1.30). Catalysed by serine O-acetyltransferase: SAT0131_00581.
2) O-Acetyl-L-serine + Hydrogen sulfide <=> L-Cysteine. O-Acetyl-L-serine + Hydrogen sulfide <=> L-Cysteine + Acetate (R00897, EC 2.5.1.47). Catalysed by cysteine synthase: SAT0131_00560.

## Histidine biosynthesis, PRPP => histidine (module M00026, partly present)
1) 5-Phospho-alpha-D-ribose 1-diphosphate <=> 1-(5-Phospho-D-ribosyl)-ATP. 1-(5-Phospho-D-ribosyl)-ATP + Diphosphate <=> ATP + 5-Phospho-alpha-D-ribose 1-diphosphate (R01071, EC 2.4.2.17). Catalysed by ATP phosphoribosyltransferase: SAT0131_02958.
2) 1-(5-Phospho-D-ribosyl)-ATP <=> Phosphoribosyl-AMP. 1-(5-Phospho-D-ribosyl)-ATP + H2O <=> Phosphoribosyl-AMP + Diphosphate (R04035, EC 3.6.1.31). Catalysed by phosphoribosyl-AMP cyclohydrolase / phosphoribosyl-ATP pyrophosphohydrolase: SAT0131_02951.
3) Phosphoribosyl-AMP <=> 5-(5-Phospho-D-ribosylaminoformimino)-1-(5-phosphoribosyl)-imidazole-4-carboxamide. Phosphoribosyl-AMP + H2O <=> 5-(5-Phospho-D-ribosylaminoformimino)-1-(5-phosphoribosyl)-imidazole-4-carboxamide (R04037, EC 3.5.4.19). Catalysed by phosphoribosyl-AMP cyclohydrolase / phosphoribosyl-ATP pyrophosphohydrolase: SAT0131_02951.
4) 5-(5-Phospho-D-ribosylaminoformimino)-1-(5-phosphoribosyl)-imidazole-4-carboxamide <=> N-(5'-Phospho-D-1'-ribulosylformimino)-5-amino-1-(5''-phospho-D-ribosyl)-4-imidazolecarboxamide (R04640, EC 5.3.1.16). Catalysed by phosphoribosylformimino-5-aminoimidazole carboxamide ribotide isomerase: SAT0131_02953.
5) N-(5'-Phospho-D-1'-ribulosylformimino)-5-amino-1-(5''-phospho-D-ribosyl)-4-imidazolecarboxamide <=> D-erythro-1-(Imidazol-4-yl)glycerol 3-phosphate. N-(5'-Phospho-D-1'-ribulosylformimino)-5-amino-1-(5''-phospho-D-ribosyl)-4-imidazolecarboxamide + L-Glutamine <=> D-erythro-1-(Imidazol-4-yl)glycerol 3-phosphate + 1-(5'-Phosphoribosyl)-5-amino-4-imidazolecarboxamide + L-Glutamate (R04558, EC 4.3.2.10). Catalysed by imidazole glycerol-phosphate synthase subunit HisF: SAT0131_02952; imidazole glycerol-phosphate synthase subunit HisH: SAT0131_02954.
6) D-erythro-1-(Imidazol-4-yl)glycerol 3-phosphate <=> 3-(Imidazol-4-yl)-2-oxopropyl phosphate. D-erythro-1-(Imidazol-4-yl)glycerol 3-phosphate <=> 3-(Imidazol-4-yl)-2-oxopropyl phosphate + H2O (R03457, EC 4.2.1.19). Catalysed by imidazoleglycerol-phosphate dehydratase: SAT0131_02955.
7) 3-(Imidazol-4-yl)-2-oxopropyl phosphate <=> L-Histidinol phosphate. L-Histidinol phosphate + 2-Oxoglutarate <=> 3-(Imidazol-4-yl)-2-oxopropyl phosphate + L-Glutamate (R03243, EC 2.6.1.9). Catalysed by histidinol-phosphate aminotransferase: SAT0131_00793, SAT0131_02956.
8) L-Histidinol phosphate <=> L-Histidinol. Reaction R03013. No gene is listed for this step.
9) L-Histidinol <=> L-Histidinal. L-Histidinol + NAD+ <=> L-Histidinal + NADH + H+ (R03012, EC 1.1.1.23). Catalysed by histidinol dehydrogenase: SAT0131_02957.
10) L-Histidinal <=> L-Histidine. L-Histidinal + H2O + NAD+ <=> L-Histidine + NADH + H+ (R01163, EC 1.1.1.23). Catalysed by histidinol dehydrogenase: SAT0131_02957.

## Heme biosynthesis, plants and bacteria, glutamate => heme (module M00121, partly present)
1) L-Glutamate <=> L-Glutamyl-tRNA(Glu). Reaction R05578. No gene is listed for this step.
2) L-Glutamyl-tRNA(Glu) <=> (S)-4-Amino-5-oxopentanoate. L-Glutamyl-tRNA(Glu) + NADPH + H+ <=> (S)-4-Amino-5-oxopentanoate + tRNA(Glu) + NADP+ (R04109, EC 1.2.1.70). Catalysed by glutamyl-tRNA reductase: SAT0131_01774.
3) (S)-4-Amino-5-oxopentanoate <=> 5-Aminolevulinate. 5-Aminolevulinate <=> (S)-4-Amino-5-oxopentanoate (R02272, EC 5.4.3.8). Catalysed by glutamate-1-semialdehyde 2,1-aminomutase: SAT0131_01768, SAT0131_01986.
4) 5-Aminolevulinate <=> Porphobilinogen. 2 5-Aminolevulinate <=> Porphobilinogen + 2 H2O (R00036, EC 4.2.1.24). Catalysed by porphobilinogen synthase: SAT0131_01769.
5) Porphobilinogen <=> Hydroxymethylbilane. 4 Porphobilinogen + H2O <=> Hydroxymethylbilane + 4 Ammonia (R00084, EC 2.5.1.61). Catalysed by hydroxymethylbilane synthase: SAT0131_01771.
6) Hydroxymethylbilane <=> Uroporphyrinogen III. Hydroxymethylbilane <=> Uroporphyrinogen III + H2O (R03165, EC 4.2.1.75). Catalysed by uroporphyrinogen-III synthase: SAT0131_01770.
7) Uroporphyrinogen III <=> Coproporphyrinogen III. Uroporphyrinogen III <=> Coproporphyrinogen III + 4 CO2 (R03197, EC 4.1.1.37). Catalysed by uroporphyrinogen decarboxylase: SAT0131_01953.
8) Coproporphyrinogen III <=> Protoporphyrinogen IX. Reaction R03220 or R06895. No gene is listed for this step.
9) Protoporphyrinogen IX <=> Protoporphyrin. Protoporphyrinogen IX + 3 Oxygen <=> Protoporphyrin + 3 Hydrogen peroxide (R03222, EC 1.3.3.4). Catalysed by protoporphyrinogen/coproporphyrinogen III oxidase: SAT0131_01951.
10) Protoporphyrin <=> Heme. Protoporphyrin + Fe2+ <=> Heme + 2 H+ (R00310, EC 4.98.1.1). Catalysed by protoporphyrin/coproporphyrin ferrochelatase: SAT0131_01952.

## Siroheme biosynthesis, glutamyl-tRNA => siroheme (module M00846, partly present)
1) L-Glutamyl-tRNA(Glu) <=> (S)-4-Amino-5-oxopentanoate. Reaction R04109 (SAT0131_01774), as in step 2 of module M00121.
2) (S)-4-Amino-5-oxopentanoate <=> 5-Aminolevulinate. Reaction R02272 (SAT0131_01768, SAT0131_01986), as in step 3 of module M00121.
3) 5-Aminolevulinate <=> Porphobilinogen. Reaction R00036 (SAT0131_01769), as in step 4 of module M00121.
4) Porphobilinogen <=> Hydroxymethylbilane. Reaction R00084 (SAT0131_01771), as in step 5 of module M00121.
5) Hydroxymethylbilane <=> Uroporphyrinogen III. Reaction R03165 (SAT0131_01770), as in step 6 of module M00121.
6) Uroporphyrinogen III <=> Precorrin 2. 2 S-Adenosyl-L-methionine + Uroporphyrinogen III <=> 2 S-Adenosyl-L-homocysteine + Precorrin 2 (R03194, EC 2.1.1.107). Catalysed by uroporphyrin-III C-methyltransferase: SAT0131_02589.
7) Precorrin 2 <=> Sirohydrochlorin. Precorrin 2 + NAD+ <=> Sirohydrochlorin + NADH + H+ (R03947, EC 1.3.1.76). Catalysed by precorrin-2 dehydrogenase: SAT0131_02854.
8) Sirohydrochlorin <=> Siroheme. Reaction R02864. No gene is listed for this step.

## Lysine biosynthesis, DAP aminotransferase pathway, aspartate => lysine (module M00527, partly present)
1) L-Aspartate <=> 4-Phospho-L-aspartate. Reaction R00480 (SAT0131_01396, SAT0131_01467), as in step 1 of module M00018.
2) 4-Phospho-L-aspartate <=> L-Aspartate 4-semialdehyde. Reaction R02291 (SAT0131_01468), as in step 2 of module M00018.
3) L-Aspartate 4-semialdehyde <=> (2S,4S)-4-Hydroxy-2,3,4,5-tetrahydrodipicolinate. L-Aspartate 4-semialdehyde + Pyruvate <=> (2S,4S)-4-Hydroxy-2,3,4,5-tetrahydrodipicolinate + H2O (R10147, EC 4.3.3.7). Catalysed by 4-hydroxy-tetrahydrodipicolinate synthase: SAT0131_01469.
4) (2S,4S)-4-Hydroxy-2,3,4,5-tetrahydrodipicolinate <=> 2,3,4,5-Tetrahydrodipicolinate. 2,3,4,5-Tetrahydrodipicolinate + NAD+ + H2O <=> (2S,4S)-4-Hydroxy-2,3,4,5-tetrahydrodipicolinate + NADH + H+ (R04198, EC 1.17.1.8). Catalysed by 4-hydroxy-tetrahydrodipicolinate reductase: SAT0131_01470. Alternatively: 2,3,4,5-Tetrahydrodipicolinate + NADP+ + H2O <=> (2S,4S)-4-Hydroxy-2,3,4,5-tetrahydrodipicolinate + NADPH + H+ (R04199, EC 1.17.1.8). Catalysed by 4-hydroxy-tetrahydrodipicolinate reductase: SAT0131_01470.
5) 2,3,4,5-Tetrahydrodipicolinate <=> LL-2,6-Diaminoheptanedioate. Reaction R07613. No gene is listed for this step.
6) LL-2,6-Diaminoheptanedioate <=> meso-2,6-Diaminoheptanedioate. Reaction R02735. No gene is listed for this step.
7) meso-2,6-Diaminoheptanedioate <=> L-Lysine. meso-2,6-Diaminoheptanedioate <=> L-Lysine + CO2 (R00451, EC 4.1.1.20). Catalysed by diaminopimelate decarboxylase: SAT0131_01475.

## C5 isoprenoid biosynthesis, mevalonate pathway (module M00095, partly present)
1) Acetyl-CoA <=> Acetoacetyl-CoA. 2 Acetyl-CoA <=> CoA + Acetoacetyl-CoA (R00238, EC 2.3.1.16, 2.3.1.9). Catalysed by acetyl-CoA C-acetyltransferase: SAT0131_00361, SAT0131_00636; acetyl-CoA acyltransferase: SAT0131_00218.
2) Acetoacetyl-CoA + Acetyl-CoA <=> (S)-3-Hydroxy-3-methylglutaryl-CoA. (S)-3-Hydroxy-3-methylglutaryl-CoA + CoA <=> Acetyl-CoA + H2O + Acetoacetyl-CoA (R01978, EC 2.3.3.10). Catalysed by hydroxymethylglutaryl-CoA synthase: SAT0131_02755.
3) (S)-3-Hydroxy-3-methylglutaryl-CoA <=> (R)-Mevalonate. Reaction R02082. No gene is listed for this step.
4) (R)-Mevalonate <=> (R)-5-Phosphomevalonate. ATP + (R)-Mevalonate <=> ADP + (R)-5-Phosphomevalonate (R02245, EC 2.7.1.36). Catalysed by mevalonate kinase: SAT0131_00653.
5) (R)-5-Phosphomevalonate <=> (R)-5-Diphosphomevalonate. ATP + (R)-5-Phosphomevalonate <=> ADP + (R)-5-Diphosphomevalonate (R03245, EC 2.7.4.2). Catalysed by phosphomevalonate kinase: SAT0131_00655.
6) (R)-5-Diphosphomevalonate <=> Isopentenyl diphosphate. ATP + (R)-5-Diphosphomevalonate <=> ADP + Orthophosphate + Isopentenyl diphosphate + CO2 (R01121, EC 4.1.1.33). Catalysed by diphosphomevalonate decarboxylase: SAT0131_00654.
7) Isopentenyl diphosphate <=> Dimethylallyl diphosphate (R01123, EC 5.3.3.2). Catalysed by isopentenyl-diphosphate Delta-isomerase: SAT0131_02532.

## Ornithine-ammonia cycle (module M00978, partly present)
1) Ammonia <=> L-Glutamine. ATP + L-Glutamate + Ammonia <=> ADP + Orthophosphate + L-Glutamine (R00253, EC 6.3.1.2). Catalysed by glutamine synthetase: SAT0131_01366.
2) L-Glutamine <=> Carbamoyl phosphate. 2 ATP + L-Glutamine + HCO3- + H2O <=> 2 ADP + Orthophosphate + L-Glutamate + Carbamoyl phosphate (R00575, EC 6.3.5.5). Catalysed by carbamoyl-phosphate synthase large subunit: SAT0131_01251; carbamoyl-phosphate synthase small subunit: SAT0131_01250.
3) Carbamoyl phosphate <=> L-Citrulline. Carbamoyl phosphate + L-Ornithine <=> Orthophosphate + L-Citrulline (R01398, EC 2.1.3.3). Catalysed by ornithine carbamoyltransferase: SAT0131_01213, SAT0131_02900.
4) L-Citrulline <=> N-(L-Arginino)succinate. ATP + L-Citrulline + L-Aspartate <=> AMP + Diphosphate + N-(L-Arginino)succinate (R01954, EC 6.3.4.5). Catalysed by argininosuccinate synthase: SAT0131_00994.
5) N-(L-Arginino)succinate <=> L-Arginine. N-(L-Arginino)succinate <=> Fumarate + L-Arginine (R01086, EC 4.3.2.1). Catalysed by argininosuccinate lyase: SAT0131_00993.
6) L-Arginine <=> CO2 + Ammonia. Reaction R13308. No gene is listed for this step.

## Phenylalanine biosynthesis, chorismate => phenylpyruvate => phenylalanine (module M00024, partly present)
1) Chorismate <=> Prephenate (R01715, EC 5.4.99.5). Catalysed by chorismate mutase: SAT0131_01743; 3-deoxy-7-phosphoheptulonate synthase / chorismate mutase: SAT0131_01844.
2) Prephenate <=> Phenylpyruvate. Prephenate <=> Phenylpyruvate + H2O + CO2 (R01373, EC 4.2.1.51). Catalysed by prephenate dehydratase: SAT0131_02043.
3) Phenylpyruvate <=> L-Phenylalanine. L-Phenylalanine + 2-Oxoglutarate <=> Phenylpyruvate + L-Glutamate (R00694, EC 2.6.1.9). Catalysed by histidinol-phosphate aminotransferase: SAT0131_00793, SAT0131_02956.

## Further reactions
* 3-Oxo-OPC8-CoA <=> OPC6-CoA. OPC6-CoA + Acetyl-CoA <=> CoA + 3-Oxo-OPC8-CoA (R07891, EC 2.3.1.16). Catalysed by acetyl-CoA acyltransferase: SAT0131_00218.
* 3-Oxo-OPC6-CoA <=> OPC4-CoA. OPC4-CoA + Acetyl-CoA <=> CoA + 3-Oxo-OPC6-CoA (R07895, EC 2.3.1.16). Catalysed by acetyl-CoA acyltransferase: SAT0131_00218.
* 3-Oxo-OPC4-CoA <=> (+)-7-Isojasmonic acid CoA. (+)-7-Isojasmonic acid CoA + Acetyl-CoA <=> CoA + 3-Oxo-OPC4-CoA (R07899, EC 2.3.1.16). Catalysed by acetyl-CoA acyltransferase: SAT0131_00218.
* (S)-3-Hydroxy-3-methylglutaryl-CoA <=> (R)-Mevalonate. (R)-Mevalonate + CoA + 2 NAD+ <=> (S)-3-Hydroxy-3-methylglutaryl-CoA + 2 NADH + 2 H+ (R02081, EC 1.1.1.88). Catalysed by hydroxymethylglutaryl-CoA reductase: SAT0131_02754.
* 2-Phosphoglycolate <=> Glycolate. 2-Phosphoglycolate + H2O <=> Glycolate + Orthophosphate (R01334, EC 3.1.3.18). Catalysed by phosphoglycolate phosphatase: SAT0131_00609, SAT0131_00633.
* Hydrogen peroxide <=> Oxygen. 2 Hydrogen peroxide <=> Oxygen + 2 H2O (R00009, EC 1.11.1.6). Catalysed by catalase: SAT0131_01405.
* Glycine <=> L-Serine. 5,10-Methylenetetrahydrofolate + Glycine + H2O <=> Tetrahydrofolate + L-Serine (R00945, EC 2.1.2.1). Catalysed by glycine hydroxymethyltransferase: SAT0131_02275.
* Hydroxypyruvate <=> D-Glycerate. D-Glycerate + NAD+ <=> Hydroxypyruvate + NADH + H+ (R01388, EC 1.1.1.26). Catalysed by glyoxylate reductase: SAT0131_00960.
* Glycine <=> Ammonia. Glycine + Tetrahydrofolate + NAD+ <=> 5,10-Methylenetetrahydrofolate + Ammonia + CO2 + NADH + H+ (R01221, EC 1.4.1.27). Catalysed by glycine cleavage system P protein (glycine dehydrogenase) subunit 1: SAT0131_01629; glycine cleavage system P protein (glycine dehydrogenase) subunit 2: SAT0131_01628; dihydrolipoyl dehydrogenase: SAT0131_01134, SAT0131_01612; glycine cleavage system T protein (aminomethyltransferase): SAT0131_01630; glycine cleavage system H protein: SAT0131_00907.
* 2-Methoxy-6-all-trans-polyprenyl-1,4-benzoquinol <=> 5-Methoxy-2-methyl-3-(all-trans-polyprenyl)benzene-1,4-diol. S-Adenosyl-L-methionine + 2-Methoxy-6-all-trans-polyprenyl-1,4-benzoquinol <=> S-Adenosyl-L-homocysteine + 5-Methoxy-2-methyl-3-(all-trans-polyprenyl)benzene-1,4-diol (R09737, EC 2.1.1.201). Catalysed by demethylmenaquinone methyltransferase / 2-methoxy-6-polyprenyl-1,4-benzoquinol methylase: SAT0131_01559.
* D-Fructose 6-phosphate <=> D-Mannose 6-phosphate. D-Mannose 6-phosphate <=> D-Fructose 6-phosphate (R00772, EC 5.3.1.8). Catalysed by mannose-6-phosphate isomerase: SAT0131_02308, SAT0131_02908.
* 4-(Cytidine 5'-diphospho)-2-C-methyl-D-erythritol <=> 2-Phospho-4-(cytidine 5'-diphospho)-2-C-methyl-D-erythritol. 4-(Cytidine 5'-diphospho)-2-C-methyl-D-erythritol + ATP <=> 2-Phospho-4-(cytidine 5'-diphospho)-2-C-methyl-D-erythritol + ADP (R05634, EC 2.7.1.148). Catalysed by 4-diphosphocytidyl-2-C-methyl-D-erythritol kinase: SAT0131_00540.
* Anthraniloyl-CoA <=> 2-Methylquinolin-4-ol. Anthraniloyl-CoA + 2 Malonyl-CoA <=> 2-Methylquinolin-4-ol + 3 CO2 + 3 CoA (R12049, EC 2.3.1.-). Catalysed by acyl carrier protein: SAT0131_01282.
* Indoleglycerol phosphate <=> Indole. Indoleglycerol phosphate <=> Indole + D-Glyceraldehyde 3-phosphate (R02340, EC 4.2.1.20). Catalysed by tryptophan synthase alpha chain: SAT0131_01445; tryptophan synthase beta chain: SAT0131_01444.
* L-Methionine <=> S-Adenosyl-L-methionine. Orthophosphate + Diphosphate + S-Adenosyl-L-methionine <=> ATP + L-Methionine + H2O (R00177, EC 2.5.1.6). Catalysed by S-adenosylmethionine synthetase: SAT0131_01904.
* Acetyl-CoA + Oxaloacetate <=> Citrate. Citrate + CoA <=> Acetyl-CoA + H2O + Oxaloacetate (R00351, EC 2.3.3.1, 2.3.3.5). Catalysed by citrate synthase: SAT0131_01797.
* Citrate <=> cis-Aconitate. Citrate <=> cis-Aconitate + H2O (R01325, EC 4.2.1.3). Catalysed by aconitate hydratase: SAT0131_01421.
* cis-Aconitate <=> Isocitrate. Isocitrate <=> cis-Aconitate + H2O (R01900, EC 4.2.1.3). Catalysed by aconitate hydratase: SAT0131_01421.
* Fe-coproporphyrin III <=> Heme. Fe-coproporphyrin III + 2 Hydrogen peroxide <=> Heme + 2 CO2 + 4 H2O (R11522, EC 1.3.98.5). Catalysed by hydrogen peroxide-dependent heme synthase: SAT0131_00649.
* L-Arogenate <=> L-Phenylalanine. L-Arogenate <=> L-Phenylalanine + H2O + CO2 (R00691, EC 4.2.1.51). Catalysed by prephenate dehydratase: SAT0131_02043.
* trans,trans-Farnesyl diphosphate <=> di-trans,poly-cis-Undecaprenyl diphosphate. trans,trans-Farnesyl diphosphate + 8 Isopentenyl diphosphate <=> di-trans,poly-cis-Undecaprenyl diphosphate + 8 Diphosphate (R06447, EC 2.5.1.31). Catalysed by undecaprenyl diphosphate synthase: SAT0131_01313.
